Cardiolipin Biosynthesis CL(15:0/15:0/i-18:0/a-21:0) (SMP0204613)

Organism: Homo sapiens
Category: Metabolite Pathway / Metabolic

Summary:
Cardiolipin (CL) is an important component of the inner mitochondrial membrane where it constitutes about 20% of the total lipid composition. It is essential for the optimal function of numerous enzymes that are involved in mitochondrial energy metabolism (Wikipedia). Cardiolipin biosynthesis occurs mainly in the mitochondria, but there also exists an alternative synthesis route for CDP-diacylglycerol that takes place in the endoplasmic reticulum. This second route may supplement this pathway. All membrane-localized enzymes are coloured dark green in the image. First, dihydroxyacetone phosphate (or glycerone phosphate) from glycolysis is used by the cytosolic enzyme glycerol-3-phosphate dehydrogenase [NAD(+)] to synthesize sn-glycerol 3-phosphate. Second, the mitochondrial outer membrane enzyme glycerol-3-phosphate acyltransferase esterifies an acyl-group to the sn-1 position of sn-glycerol 3-phosphate to form 1-acyl-sn-glycerol 3-phosphate (lysophosphatidic acid or LPA). Third, the enzyme 1-acyl-sn-glycerol-3-phosphate acyltransferase converts LPA into phosphatidic acid (PA or 1,2-diacyl-sn-glycerol 3-phosphate) by esterifying an acyl-group to the sn-2 position of the glycerol backbone. PA is then transferred to the inner mitochondrial membrane to continue cardiolipin synthesis. Fourth, magnesium-dependent phosphatidate cytidylyltransferase catalyzes the conversion of PA into CDP-diacylglycerol. Fifth, CDP-diacylglycerol--glycerol-3-phosphate 3-phosphatidyltransferase synthesizes phosphatidylglycerophosphate (PGP). Sixth, phosphatidylglycerophosphatase and protein-tyrosine phosphatase dephosphorylates PGP to form phosphatidylglycerol (PG). Last, cardiolipin synthase catalyzes the synthesis of cardiolipin by transferring a phosphatidyl group from a second CDP-diacylglycerol to PG. It requires a divalent metal cation cofactor.

Reactions among these elements:
1. Dihydroxyacetone phosphate + NADH => Glycerol 3-phosphate + NAD; catalysed by Glycerol-3-phosphate dehydrogenase [NAD(+)], cytoplasmic (GPD1)
2. CDP-DG(15:0/15:0) + Glycerol 3-phosphate => PGP(15:0/15:0) + Cytidine monophosphate; catalysed by CDP-diacylglycerol--glycerol-3-phosphate 3-phosphatidyltransferase, mitochondrial
3. Pentadecanoyl-CoA + Glycerol 3-phosphate => Coenzyme A + LysoPA(15:0/0:0); catalysed by Glycerol-3-phosphate acyltransferase (GPAM), glycerol-3-phosphate acyltransferase
4. LysoPA(15:0/0:0) + Pentadecanoyl-CoA => Coenzyme A + PA(15:0/15:0); catalysed by 1-Acyl-sn-glycerol-3-phosphate acyltransferase epsilon

Proteins:
Glycerol-3-phosphate dehydrogenase [NAD(+)], cytoplasmic (GPD1, P21695); 1-Acyl-sn-glycerol-3-phosphate acyltransferase epsilon (AGPAT5, Q9NUQ2); Phosphatidate cytidylyltransferase 2 (CDS2, O95674); CDP-diacylglycerol--glycerol-3-phosphate 3-phosphatidyltransferase, mitochondrial (PGS1, Q32NB8); Phosphatidylglycerophosphatase and protein-tyrosine phosphatase 1 (PTPMT1, Q8WUK0); Cardiolipin synthase (CRLS1, Q9UJA2); Glycerol-3-phosphate acyltransferase

Genes in the diagram:
GPAM

Metabolites:
CDP-DG(15:0/15:0); CDP-DG(i-18:0/a-21:0); Coenzyme A; Cytidine monophosphate; Cytidine triphosphate; Dihydroxyacetone phosphate; Glycerol 3-phosphate; Hydrogen Ion; LysoPA(15:0/0:0); NAD; NADH; PA(15:0/15:0); Pentadecanoyl-CoA; PG(16:0/16:0); PGP(15:0/15:0); Phosphate; Pyrophosphate; Water

References:
PMID 16678169, PMID 21173190, PMID 22409430, PMID 18238778, PMID 24549054, PMID 7772607, PMID 14702039, PMID 17974005